AGORA2 Clostridium clostridioforme 90A3: Sphingolipid metabolism
Organism: Clostridium clostridioforme 90A3
6 reactions and 10 genes.

1. N-Acetyl-D-galactosaminyl-(N-acetylneuraminyl)-D-galactosyl-D-glucosylceramide Hydrolase (AGAGGCERH)
   N-Acetyl-D-galactosaminyl-1,4-beta-N-acetylneuraminyl-2,3-alpha-D- galactosyl-1,4-beta-D-glucosylceramide + H2O <=> N-acetylneuraminate + GA2  (cytosol)
   Genes: HMPREF1088_RS23650

2. (N-Acetylneuraminyl)-D-galactosyl-D-glucosylceramide hydrolase (DGALGCH)
   beta-D-Galactosyl-1,4-beta-D-glucosylceramide + N-acetylneuraminate <=> alpha-N-acetylneuraminosyl-(2->3)-beta-D-galactosyl-(1->4)-beta-D-glucosylceramide(1-) + H2O  (cytosol)
   Genes: HMPREF1088_RS23650

3. beta-D-Galactosyl-1,4-beta-D-glucosylceramide galactohydrolase (BGBGCGH)
   beta-D-Galactosyl-1,4-beta-D-glucosylceramide + H2O <=> D-Galactose + D-glucosyl-N-acylsphingosine  (cytosol)
   Genes: HMPREF1088_RS07890 or WP_002584375.1 or HMPREF1088_RS06475 or HMPREF1088_RS06450 or WP_002584604.1 or HMPREF1088_RS14580 or HMPREF1088_RS14940 or HMPREF1088_RS26025

4. beta-D-Galactosyl-1,4-beta-D-glucosylceramide galactohydrolase (BGSLGCGH)
   beta-D-Galactosyl-1,4-beta-D-glucosylceramide + H2O <=> beta D-Galactose + D-glucosyl-N-acylsphingosine  (cytosol)
   Genes: WP_002584604.1 or HMPREF1088_RS14580 or HMPREF1088_RS14940 or HMPREF1088_RS26025 or HMPREF1088_RS07890 or WP_002584375.1 or HMPREF1088_RS06450 or HMPREF1088_RS06475

5. Sphingomyelin Phosphodiesterase (HMR_0795), EC 3.1.4.12
   H2O + sphingomyelin betaine => choline phosphate(1-) + N-acylsphingosine + H+  (cytosol)
   Genes: HMPREF1088_RS11000

6. Sialidase, Cytosol (Neu2) (NEU21)
   N-acetylneuraminosyl-D-galactosyl-N-acetyl-D-galactosaminyl-(N-acetylneuraminosyl)-D-galactosyl-D-glucosylceramide dianion + H2O => N-acetylneuraminate + ganglioside GM1  (cytosol)
   Genes: HMPREF1088_RS23650

Genes: HMPREF1088_RS23650, HMPREF1088_RS07890, WP_002584375.1, HMPREF1088_RS06475, HMPREF1088_RS06450, WP_002584604.1, HMPREF1088_RS14580, HMPREF1088_RS14940, HMPREF1088_RS26025, HMPREF1088_RS11000